NAD metabolism in Clostridium leptum DSM 753
Subsystem of AGORA 1.03 Clostridium leptum DSM 753, a genome-scale metabolic model of Clostridium leptum DSM 753. It holds 18 reactions and 10 genes.

1. L-aspartate oxidase (ASPO1), EC 1.4.3.16, 1.4.3.2
   L-aspartate(1-) + Water + O2 => Hydrogen peroxide + Ammonium + Oxaloacetate  (cytosol)
   Genes: 428125.8.peg.2874

2. L-aspartate oxidase (ASPO2), EC 1.4.1.21
   L-aspartate(1-) + Nicotinamide adenine dinucleotide => 2 proton + Iminoaspartate + Nicotinamide adenine dinucleotide - reduced  (cytosol)
   Genes: 428125.8.peg.2874

3. quinolinate synthase (QULNS), EC 2.5.1.72
   Dihydroxyacetone phosphate + Iminoaspartate => 2 Water + hydrogenphosphate + quinolinate(2-)  (cytosol)
   Genes: 428125.8.peg.2875

4. Nicotinate-Nucleotide Diphosphorylase (Carboxylating) (NNDPR), EC 2.4.2.19
   2 proton + 5-Phospho-alpha-D-ribose 1-diphosphate + quinolinate(2-) => carbon dioxide + Nicotinate D-ribonucleotide + Diphosphate  (cytosol)
   Genes: 428125.8.peg.2873

5. Nicotinate-Nucleotide Adenylyltransferase (NNATr), EC 2.7.7.1, 2.7.7.18
   ATP + proton + Nicotinate D-ribonucleotide => Deamino-NAD+ + Diphosphate  (cytosol)
   Genes: 428125.8.peg.2565

6. NAD synthase (nh3) (NADS1), EC 6.3.1.5, 6.3.5.1
   ATP + Deamino-NAD+ + Ammonium => AMP + proton + Nicotinamide adenine dinucleotide + Diphosphate  (cytosol)
   Genes: 428125.8.peg.1365

7. NAD Synthase (Glutamine-Hydrolysing) (NADS2), EC 6.3.5.1
   ATP + Deamino-NAD+ + L-glutamine + Water => AMP + L-glutamate(1-) + proton + Nicotinamide adenine dinucleotide + Diphosphate  (cytosol)
   Genes: 428125.8.peg.1365

8. Nicotinamide-D-Ribonucleotide Amidohydrolase (r0527)
   Water + NMN <=> Ammonium + Nicotinate D-ribonucleotide  (cytosol)
   Genes: 428125.8.peg.2564

9. L-aspartate oxidase (ASPO5), EC 1.5.99
   L-aspartate(1-) + Fumarate => proton + Iminoaspartate + Succinate  (cytosol)

10. L-aspartate oxidase (ASPO6), EC 1.4.3.16
   L-aspartate(1-) + O2 => Hydrogen peroxide + proton + Iminoaspartate  (cytosol)
   Genes: 428125.8.peg.2874

11. L-aspartate oxidase (ASPO7)
   L-aspartate(1-) + FMN => Reduced FMN + proton + Iminoaspartate  (cytosol)
   Genes: 428125.8.peg.2874

12. NAD Kinase (NADK), EC 2.7.1.23
   ATP + Nicotinamide adenine dinucleotide => ADP + proton + Nicotinamide adenine dinucleotide phosphate  (cytosol)
   Genes: 428125.8.peg.2459

13. NAD kinase (dTTP) (NADK2), EC 2.7.1.23
   dTTP + Nicotinamide adenine dinucleotide => dTDP + proton + Nicotinamide adenine dinucleotide phosphate  (cytosol)
   Genes: 428125.8.peg.2459

14. nicotinamide-nucleotide adenylyltransferase (NMNAT), EC 2.7.7.1, 2.7.7.18
   ATP + proton + NMN => Nicotinamide adenine dinucleotide + Diphosphate  (cytosol)
   Genes: 428125.8.peg.2565

15. Purine-Nucleoside Phosphorylase (PNP), EC 2.4.2, 2.4.2.1
   hydrogenphosphate + N-Ribosylnicotinamide <=> proton + Nicotinamide + alpha-D-Ribose 1-phosphate  (cytosol)
   Genes: 428125.8.peg.293

16. nicotinamidase (NNAM), EC 3.5.1.19
   Water + Nicotinamide => Nicotinate + Ammonium  (cytosol)
   Genes: 428125.8.peg.1212

17. NAPRTase (NAPRT), EC 2.4.2.11
   proton + Nicotinate + 5-Phospho-alpha-D-ribose 1-diphosphate => Nicotinate D-ribonucleotide + Diphosphate  (cytosol)
   Genes: 428125.8.peg.1559

18. nucleotide phosphatase (NP1_r), EC 2.4.2.1
   proton + Nicotinate + alpha-D-Ribose 1-phosphate <=> Nicotinate D-ribonucleoside + hydrogenphosphate  (cytosol)
   Genes: 428125.8.peg.293

Genes: 428125.8.peg.2874, 428125.8.peg.2459, 428125.8.peg.1365, 428125.8.peg.1559, 428125.8.peg.2565, 428125.8.peg.1212, 428125.8.peg.2873, 428125.8.peg.293, 428125.8.peg.2875, 428125.8.peg.2564